One subsystem of bin14_SPAdes_re-assembly_contigs.fa_assembly.RAST.mdl (vicru93/Community-scale-metabolic-modelling-in-AD), a genome-scale metabolic model of an organism or community that the file does not name: 3 reactions and 1 gene.
The model file names no subsystems; reactions are grouped by the subsystem or pathway that their identifiers have in BiGG, VMH, KEGG or MetaCyc, so a group may be only a fragment of its pathway.

1. NADH dehydrogenase (menaquinone-8 & 0 protons), EC 1.6.5.3
   NADH + H+ + Menaquinone 8 => NAD + Menaquinol 8  (cytosol)
   Genes: bin14_SPAdes_re-assembly_contigs.fa_assembly.RAST.CDS.1002
   MetaNetX MNXR101863

2. quinone reductase, EC 1.6.5.3, 1.6.5.2
   NADH + H+ + 2-Demethylmenaquinone 8 => NAD + 2-Demethylmenaquinol 8  (cytosol)
   Genes: bin14_SPAdes_re-assembly_contigs.fa_assembly.RAST.CDS.1002
   MetaNetX MNXR101876

3. NADH dehydrogenase (demethylmenaquinone-8 & 2.8 protons), EC 1.6.5.3
   NAD [cytosol] + 2.8 H+ [extracellular space] + 2-Demethylmenaquinol 8 [cytosol] => NADH [cytosol] + 3.8 H+ [cytosol] + 2-Demethylmenaquinone 8 [cytosol]
   MetaNetX MNXR101875

Subsystem: Oxidative Phosphorylation